Monobactam biosynthesis - Lacticaseibacillus rhamnosus LOCK900
KEGG pathway lro00261
Organism: Lacticaseibacillus rhamnosus LOCK900 (Prokaryotes > Bacteria > Bacilli > Lacticaseibacillus)
Genes are placed on KEGG's reference pathway by orthology. The organism may not use every step.
Class: Metabolism > Biosynthesis of other secondary metabolites

## Reactions
- L-Aspartate => 4-Phospho-L-aspartate. ATP + L-Aspartate <=> ADP + 4-Phospho-L-aspartate (R00480, EC 2.7.2.4). Catalysed by aspartate kinase: LOCK900_0099, LOCK900_2117.
- Pyruvate + L-Aspartate 4-semialdehyde => (2S,4S)-4-Hydroxy-2,3,4,5-tetrahydrodipicolinate. L-Aspartate 4-semialdehyde + Pyruvate <=> (2S,4S)-4-Hydroxy-2,3,4,5-tetrahydrodipicolinate + H2O (R10147, EC 4.3.3.7). Catalysed by 4-hydroxy-tetrahydrodipicolinate synthase: LOCK900_0094, LOCK900_0443.
- (2S,4S)-4-Hydroxy-2,3,4,5-tetrahydrodipicolinate => 2,3,4,5-Tetrahydrodipicolinate. 2,3,4,5-Tetrahydrodipicolinate + NAD+ + H2O <=> (2S,4S)-4-Hydroxy-2,3,4,5-tetrahydrodipicolinate + NADH + H+ (R04198, EC 1.17.1.8). Catalysed by 4-hydroxy-tetrahydrodipicolinate reductase: LOCK900_0093.
- (2S,4S)-4-Hydroxy-2,3,4,5-tetrahydrodipicolinate => 2,3,4,5-Tetrahydrodipicolinate. 2,3,4,5-Tetrahydrodipicolinate + NADP+ + H2O <=> (2S,4S)-4-Hydroxy-2,3,4,5-tetrahydrodipicolinate + NADPH + H+ (R04199, EC 1.17.1.8). Catalysed by 4-hydroxy-tetrahydrodipicolinate reductase: LOCK900_0093.

## Other genes on the map
- LOCK900_0101: Aspartate-semialdehyde dehydrogenase [K00133; EC 1.2.1.11]
